KBase model GCF_000012685.1: Inositol phosphate metabolism
Organism: Myxococcus xanthus DK 1622
3 reactions and 2 genes.
The model file names no subsystems; reactions are grouped by the subsystem or pathway that their identifiers have in BiGG, VMH, KEGG or MetaCyc, so a group may be only a fragment of its pathway.

1. 1D-myo-Inositol 1-phosphate phosphohydrolase, EC 3.1.3.25
   H2O + Inositol 1-phosphate → Phosphate + L-Inositol  (cytosol)
   Genes: MXAN_RS09280

2. myo-Inositol-1-phosphate synthase
   Inositol 1-phosphate ⇌ D-glucose-6-phosphate  (cytosol)
   Genes: MXAN_RS02210

3. 1D-myo-Inositol 4-phosphate phosphohydrolase, EC 3.1.3.25
   H2O + Inositol 4-phosphate → Phosphate + L-Inositol  (cytosol)
   Genes: MXAN_RS09280

Genes: MXAN_RS09280, MXAN_RS02210